Path2Models BMID000000141584: Sulfur metabolism
Organism: Bacillus thuringiensis subsp. finitimus (strain YBT-020)
10 reactions and 10 genes.
The model assigns no subsystems; reactions are grouped by the KEGG pathway of their KEGG reaction, so a group may be only a fragment of its pathway. Arrows are two-way because the pipeline did not curate directions.

1. O3-acetyl-L-serine:hydrogen-sulfide 2-amino-2-carboxyethyltransferase (MNXR30965_i), EC 2.5.1.47, 2.5.1.49, 2.5.1.65, 4.2.99.8
   acetate + L-cysteine zwitterion <=> O-acetyl-L-serine zwitterion + hydrogen sulfide  (intracellular)
   Genes: YBT020_00325 or YBT020_09590 or YBT020_21540 or YBT020_25575

2. acetyl-CoA:L-serine O-acetyltransferase (MNXR4808_i), EC 2.3.1.30
   CoA + O-acetyl-L-serine zwitterion <=> acetyl-CoA(4-) + L-serine  (intracellular)
   Genes: YBT020_00425

3. O4-succinyl-L-homoserine:hydrogen sulfide S-(3-amino-3-carboxypropyl)transferase (MNXR32404_i), EC 2.5.1.-, 2.5.1.48, 4.2.99.9
   O-succinyl-L-homoserinate(1-) + hydrogen sulfide <=> homocysteine zwitterion + succinate(2-)  (intracellular)
   Genes: YBT020_20970

4. Succinyl-CoA:L-homoserine O-succinyltransferase (MNXR3051_i), EC 2.3.1.46
   CoA + O-succinyl-L-homoserinate(1-) <=> L-homoserine zwitterion + succinyl-CoA(5-)  (intracellular)
   Genes: YBT020_26955

5. adenosine 3',5'-bisphosphate,sulfite:oxidized-thioredoxin oxidoreductase (3'-phosphoadenosine-5'-phosphosulfate -forming) (MNXR4102_i), EC 1.8.4.8
   H(+) + thioredoxin disulfide + adenosine 3',5'-bisphosphate + HSO(3)(-) <=> thioredoxin + 3'-phosphoadenosine-5'-phosphosulfate  (intracellular)
   Genes: YBT020_07755

6. ATP:adenylylsulfate 3'-phosphotransferase (MNXR513_i), EC 2.7.1.25
   H(+) + 3'-phosphoadenosine-5'-phosphosulfate + ADP <=> adenosine 5'-phosphosulfate + ATP  (intracellular)
   Genes: YBT020_07765

7. ATP:sulfate adenylyltransferase (MNXR4764_i), EC 2.7.7.4
   H(+) + ATP + sulfate <=> diphosphate(3-) + adenosine 5'-phosphosulfate  (intracellular)
   Genes: YBT020_07760

8. 3'-Phospho-5'-adenylyl sulfate 3'-phosphohydrolase (MNXR966_i), EC 3.1.3.7
   H2O + 3'-phosphoadenosine-5'-phosphosulfate <=> adenosine 5'-phosphosulfate + phosphate  (intracellular)
   Genes: YBT020_07765

9. ADP:sulfate adenylyltransferase (MNXR4859_i), EC 2.7.7.5
   H(+) + sulfate + ADP <=> adenosine 5'-phosphosulfate + phosphate  (intracellular)
   Genes: YBT020_07760

10. Adenylylsulfate sulfohydrolase (MNXR5457_i), EC 3.6.2.1
   H2O + adenosine 5'-phosphosulfate <=> 2 H(+) + AMP + sulfate  (intracellular)
   Genes: YBT020_07760